Sulfur metabolism in Vibrio mimicus MB-451
Subsystem of AGORA 1.03 Vibrio mimicus MB-451, a genome-scale metabolic model of Vibrio mimicus MB-451. It holds 5 reactions and 6 genes.

1. Adenosine phosphosulfate reductase (Menaquinol) (APSRmq)
   Menaquinol 8 + Phosphoadenosine phosphosulfate -> 2 proton + Menaquinone 8 + adenosine 3,5-bismonophosphate(4-) + Sulfite  (cytosol)
   Genes: 675806.3.peg.2248

2. Thiosulfate Sulfurtransferase (THSFST)
   hydrogen cyanide + thiosulfate(2-) <-> proton + Sulfite + thiocyanate  (cytosol)
   Genes: g.2920.peg.1949

3. Sulfate adenyltransferase (SADT2), EC 2.7.7.4
   ATP + GTP + Water + sulfate -> 5-adenylyl sulfate(2-) + GDP + hydrogenphosphate + Diphosphate  (cytosol)
   Genes: 675806.3.peg.189 or 675806.3.peg.190

4. AMP,sulfite:thioredoxin-disulfide oxidoreductase(adenosine-5-phosphosulfate-forming) (PAAMOR)
   Water + Phosphoadenosine phosphosulfate + Reduced thioredoxin -> AMP + 2 proton + hydrogenphosphate + Sulfite + Oxidized thioredoxin  (cytosol)
   Genes: unknown gene and g.2920.peg.1302

5. Thioredoxin reductase (EC 1.8.1.9) (TRDRr)
   proton + Nicotinamide adenine dinucleotide phosphate - reduced + Oxidized thioredoxin <-> Nicotinamide adenine dinucleotide phosphate + Reduced thioredoxin  (cytosol)
   Genes: g.2920.peg.10

Genes: 675806.3.peg.2248, g.2920.peg.1302, 675806.3.peg.189, 675806.3.peg.190, g.2920.peg.1949, g.2920.peg.10